Degradation of aromatic compounds - Actinoplanes missouriensis
KEGG pathway ams01220
Organism: Actinoplanes missouriensis (Prokaryotes > Bacteria > Actinomycetota > Actinoplanes)
Projected from a reference pathway through KEGG orthologs, so not all of it need apply to this organism.
Class: Pathway map

[Xylene degradation, xylene => methylbenzoate (module M00537, partly present)]
Step 1: p-Xylene => 4-Methylbenzyl alcohol. Reaction R05288. No gene is listed for this step.
Step 2: 4-Methylbenzyl alcohol => p-Tolualdehyde. 4-Methylbenzyl alcohol + NAD+ <=> p-Tolualdehyde + NADH + H+ (R05282, EC 1.1.1.90). Catalysed by aryl-alcohol dehydrogenase: AMIS_23030.
Step 3: p-Tolualdehyde => Toluate. p-Tolualdehyde + NADP+ + H2O <=> Toluate + NADPH + H+ (R05289, EC 1.2.1.28). Catalysed by benzaldehyde dehydrogenase (NAD): AMIS_56140.
Step 4: New starting compound: o-Xylene => 2-Methylbenzyl alcohol. Reaction R05442. No gene is listed for this step.
Step 5: 2-Methylbenzyl alcohol => 2-Methylbenzaldehyde. 2-Methylbenzyl alcohol + NAD+ <=> 2-Methylbenzaldehyde + NADH + H+ (R05348, EC 1.1.1.90). Catalysed by aryl-alcohol dehydrogenase: AMIS_23030.
Step 6: 2-Methylbenzaldehyde => o-Toluate. 2-Methylbenzaldehyde + NADP+ + H2O <=> o-Toluate + NADPH + H+ (R05663, EC 1.2.1.28). Catalysed by benzaldehyde dehydrogenase (NAD): AMIS_56140.
Step 7: New starting compound: m-Xylene => 3-Methylbenzyl alcohol. Reaction R05443. No gene is listed for this step.
Step 8: 3-Methylbenzyl alcohol => 3-Methylbenzaldehyde. 3-Methylbenzyl alcohol + NAD+ <=> 3-Methylbenzaldehyde + NADH + H+ (R05347, EC 1.1.1.90). Catalysed by aryl-alcohol dehydrogenase: AMIS_23030.
Step 9: 3-Methylbenzaldehyde => m-Methylbenzoate. 3-Methylbenzaldehyde + NADP+ + H2O <=> m-Methylbenzoate + NADPH + H+ (R05664, EC 1.2.1.28). Catalysed by benzaldehyde dehydrogenase (NAD): AMIS_56140.

[Toluene degradation, toluene => benzoate (module M00538, partly present)]
Step 1: Toluene => Benzyl alcohol. Reaction R02550. No gene is listed for this step.
Step 2: Benzyl alcohol => Benzaldehyde. Benzyl alcohol + NAD+ <=> Benzaldehyde + NADH + H+ (R01763, EC 1.1.1.90). Catalysed by aryl-alcohol dehydrogenase: AMIS_23030.
Step 3: Benzaldehyde => Benzoate. Benzaldehyde + NAD+ + H2O <=> Benzoate + NADH + H+ (R01419, EC 1.2.1.28). Catalysed by benzaldehyde dehydrogenase (NAD): AMIS_56140.

[Further reactions]
  2-Hydroxy-2,4-pentadienoate => 4-Hydroxy-2-oxopentanoate. 2-Hydroxy-2,4-pentadienoate + H2O <=> 4-Hydroxy-2-oxopentanoate (R02601, EC 4.2.1.80). Catalysed by 2-keto-4-pentenoate hydratase: AMIS_19120.
  4-Hydroxy-2-oxopentanoate => Pyruvate + Acetaldehyde. Acetaldehyde + Pyruvate <=> 4-Hydroxy-2-oxopentanoate (R00750, EC 4.1.3.39). Catalysed by 4-hydroxy 2-oxovalerate aldolase: AMIS_19100.
  Acetaldehyde => Acetyl-CoA. Acetaldehyde + CoA + NAD+ <=> Acetyl-CoA + NADH + H+ (R00228, EC 1.2.1.10). Catalysed by acetaldehyde dehydrogenase / alcohol dehydrogenase: AMIS_7250; acetaldehyde dehydrogenase: AMIS_19110.
  trans-Cinnamate => cis-3-(3-Carboxyethenyl)-3,5-cyclohexadiene-1,2-diol. trans-Cinnamate + Oxygen + NADH + H+ <=> cis-3-(3-Carboxyethenyl)-3,5-cyclohexadiene-1,2-diol + NAD+ (R06783, EC 1.14.12.19). Catalysed by 3-phenylpropionate/trans-cinnamate dioxygenase ferredoxin component: AMIS_16280.
  2-Oxo-2,3-dihydrofuran-5-acetate => 3-Oxoadipate. 2-Oxo-2,3-dihydrofuran-5-acetate + H2O <=> 3-Oxoadipate (R02991, EC 3.1.1.24). Catalysed by 3-oxoadipate enol-lactonase / 4-carboxymuconolactone decarboxylase: AMIS_36700.
  2-Hydroxycyclohexane-1-carbonyl-CoA => 2-Oxocyclohexane-1-carbonyl-CoA. 2-Hydroxycyclohexane-1-carbonyl-CoA + NAD+ <=> 2-Oxocyclohexane-1-carbonyl-CoA + NADH + H+ (R05582, EC 1.1.1.-). Catalysed by 2-hydroxycyclohexanecarboxyl-CoA dehydrogenase: AMIS_35400.
  3,4-Dihydroxybenzoate => 3-Carboxy-cis,cis-muconate. 3,4-Dihydroxybenzoate + Oxygen <=> 3-Carboxy-cis,cis-muconate (R01631, EC 1.13.11.3). Catalysed by protocatechuate 3,4-dioxygenase, alpha subunit: AMIS_36680; protocatechuate 3,4-dioxygenase, beta subunit: AMIS_36670.
  3-Carboxy-cis,cis-muconate => 2-Carboxy-2,5-dihydro-5-oxofuran-2-acetate. 2-Carboxy-2,5-dihydro-5-oxofuran-2-acetate <=> 3-Carboxy-cis,cis-muconate (R03307, EC 5.5.1.2). Catalysed by 3-carboxy-cis,cis-muconate cycloisomerase: AMIS_36690.
  2-Carboxy-2,5-dihydro-5-oxofuran-2-acetate => 2-Oxo-2,3-dihydrofuran-5-acetate. 2-Carboxy-2,5-dihydro-5-oxofuran-2-acetate <=> 2-Oxo-2,3-dihydrofuran-5-acetate + CO2 (R03470, EC 4.1.1.44). Catalysed by 4-carboxymuconolactone decarboxylase: AMIS_45770; 3-oxoadipate enol-lactonase / 4-carboxymuconolactone decarboxylase: AMIS_36700.
  4-Hydroxybenzoate => 3,4-Dihydroxybenzoate. 4-Hydroxybenzoate + Oxygen + NADPH + H+ <=> 3,4-Dihydroxybenzoate + NADP+ + H2O (R01298, EC 1.14.13.2). Catalysed by p-hydroxybenzoate 3-monooxygenase: AMIS_36650.
  3-Hydroxybenzaldehyde => 3-Hydroxybenzoate. 3-Hydroxybenzaldehyde + NAD+ + H2O <=> 3-Hydroxybenzoate + NADH + H+ (R07667, EC 1.2.1.28). Catalysed by benzaldehyde dehydrogenase (NAD): AMIS_56140.
  Phenol => 4-Hydroxybenzoate. 4-Hydroxybenzoate <=> Phenol + CO2 (R01238, EC 4.1.1.61). Catalysed by flavin prenyltransferase: AMIS_1970.
  Adipate semialdehyde => Adipate. Adipate semialdehyde + NADP+ + H2O <=> Adipate + NADPH + H+ (R05099, EC 1.2.1.4). Catalysed by NADP-dependent aldehyde dehydrogenase: AMIS_59920.
  3,4-Dihydroxy-9,10-secoandrosta-1,3,5(10)-triene-9,17-dione => 3-Hydroxy-5,9,17-trioxo-4,5:9,10-disecoandrosta-1(10),2-dien-4-oate. 3,4-Dihydroxy-9,10-secoandrosta-1,3,5(10)-triene-9,17-dione + Oxygen <=> 3-Hydroxy-5,9,17-trioxo-4,5:9,10-disecoandrosta-1(10),2-dien-4-oate (R04597, EC 1.13.11.25). Catalysed by 3,4-dihydroxy-9,10-secoandrosta-1,3,5(10)-triene-9,17-dione 4,5-dioxygenase: AMIS_19200.
  3-Hydroxy-5,9,17-trioxo-4,5:9,10-disecoandrosta-1(10),2-dien-4-oate => 3-[(3aS,4S,7aS)-7a-Methyl-1,5-dioxo-octahydro-1H-inden-4-yl]propanoate. 3-Hydroxy-5,9,17-trioxo-4,5:9,10-disecoandrosta-1(10),2-dien-4-oate + H2O <=> 3-[(3aS,4S,7aS)-7a-Methyl-1,5-dioxo-octahydro-1H-inden-4-yl]propanoate + (2Z,4Z)-2-Hydroxyhexa-2,4-dienoate (R09883, EC 3.7.1.17). Catalysed by 4,5:9,10-diseco-3-hydroxy-5,9,17-trioxoandrosta-1(10),2-diene-4-oate hydrolase: AMIS_19190.
  Phenylpropanoate => cis-3-(Carboxy-ethyl)-3,5-cyclo-hexadiene-1,2-diol. Phenylpropanoate + Oxygen + NADH + H+ <=> cis-3-(Carboxy-ethyl)-3,5-cyclo-hexadiene-1,2-diol + NAD+ (R06782, EC 1.14.12.19). Catalysed by 3-phenylpropionate/trans-cinnamate dioxygenase ferredoxin component: AMIS_16280.
  1-Hydroxymethylnaphthalene => 1-Naphthaldehyde. 1-Hydroxymethylnaphthalene + NAD+ <=> 1-Naphthaldehyde + NADH + H+ (R06917, EC 1.1.1.1). Catalysed by S-(hydroxymethyl)glutathione dehydrogenase / alcohol dehydrogenase: AMIS_21790, AMIS_31830; acetaldehyde dehydrogenase / alcohol dehydrogenase: AMIS_7250; alcohol dehydrogenase, propanol-preferring: AMIS_21590, AMIS_43130, AMIS_46280, AMIS_58950.
  (2-Naphthyl)methanol => 2-Naphthaldehyde. (2-Naphthyl)methanol + NAD+ <=> 2-Naphthaldehyde + NADH + H+ (R06927, EC 1.1.1.1). Catalysed by S-(hydroxymethyl)glutathione dehydrogenase / alcohol dehydrogenase: AMIS_21790, AMIS_31830; acetaldehyde dehydrogenase / alcohol dehydrogenase: AMIS_7250; alcohol dehydrogenase, propanol-preferring: AMIS_21590, AMIS_43130, AMIS_46280, AMIS_58950.
